modelKMX_hLF (edkerk/pcSecYeastSpecies): Reactions with no subsystem (part 10 of 113)
Organism: an organism or community that the file does not name
17128 reactions and 738 genes.

- H+ + S-adenosyl-L-methionine => CO2 + S-adenosylmethioninamine in the cytoplasm. S-adenosyl-L-methionine carboxy-lyase [(5-deoxy-5-adenosyl)(3-aminopropyl)methylsulfonium-forming], encoded by KLMA_30557.
- S-adenosylmethioninamine + putrescine => H+ + 5-S-methyl-5-thioadenosine + spermidine in the cytoplasm. S-adenosylmethioninamine:putrescine 3-aminopropyltransferase, encoded by KLMA_80294.
- S-adenosylmethioninamine + spermidine => H+ + 5-S-methyl-5-thioadenosine + spermine in the cytoplasm. S-adenosylmethioninamine:spermidine 3-aminopropyltransferase, encoded by KLMA_80294.
- H2O + oxygen + spermine => H+ + hydrogen peroxide + spermidine + 3-aminopropanal in the cytoplasm. spermidine:oxygen oxidoreductase (spermidine-forming), encoded by KLMA_40378.
- S-adenosylmethioninamine + spermidine => H+ + 5-S-methyl-5-thioadenosine + spermine in the cytoplasm. S-adenosylmethioninamine:spermidine 3-aminopropyltransferase, encoded by KLMA_50519.
- H2O + oxygen + spermidine => H+ + hydrogen peroxide + putrescine + 3-aminopropanal in the cytoplasm. spermidine:oxygen oxidoreductase (3-aminopropanal-forming), encoded by KLMA_40378.
- S-adenosylmethioninamine + putrescine => H+ + 5-S-methyl-5-thioadenosine + spermidine in the cytoplasm. S-adenosylmethioninamine:putrescine 3-aminopropyltransferase, encoded by KLMA_50519.
- spermidine + [eIF5A-precursor]-lysine => H+ + [eIF5A-precursor]-deoxyhypusine + trimethylenediamine in the cytoplasm. Spermidine:eIF5A-lysine 4-aminobutyltransferase (propane-1,3-diamine-forming), encoded by KLMA_70371.
- N-(4-aminobutylidene)-[eIF5A-precursor]-lysine + trimethylenediamine => 2 H+ + [eIF5A-precursor]-lysine + dehydrospermidine in the cytoplasm. dehydrospermidine:[enzyme]-lysine N-4-aminobutylidenetransferase, encoded by KLMA_70371.
- 2 H+ + [eIF5A-precursor]-lysine + dehydrospermidine => N-(4-aminobutylidene)-[eIF5A-precursor]-lysine + trimethylenediamine in the cytoplasm. dehydrospermidine:[enzyme]-lysine N-4-aminobutylidenetransferase, encoded by KLMA_70371.
- H+ + NADH + N-(4-aminobutylidene)-[eIF5A-precursor]-lysine => NAD + [eIF5A-precursor]-deoxyhypusine in the cytoplasm. [eIF5A-precursor]-deoxyhypusine:NAD+ oxidoreductase, encoded by KLMA_70371.
- NAD + [eIF5A-precursor]-deoxyhypusine => H+ + NADH + N-(4-aminobutylidene)-[eIF5A-precursor]-lysine in the cytoplasm. [eIF5A-precursor]-deoxyhypusine:NAD+ oxidoreductase, encoded by KLMA_70371.
- 4 H+ + NADH + dehydrospermidine => NAD + spermidine in the cytoplasm. spermidine:NAD+ oxidoreductase, encoded by KLMA_70371.
- NAD + spermidine => 4 H+ + NADH + dehydrospermidine in the cytoplasm. spermidine:NAD+ oxidoreductase, encoded by KLMA_70371.
- H2O + oxygen + putrescine => hydrogen peroxide + ammonium + 4-aminobutanal in the cytoplasm. Putrescine:oxygen oxidoreductase (deaminating), encoded by KLMA_60327.
- H2O + NAD + 4-aminobutanal => 2 H+ + NADH + gamma-aminobutyrate in the cytoplasm. 4-aminobutanal:NAD+ 1-oxidoreductase;, encoded by KLMA_20673.
- 2 H+ + NADH + gamma-aminobutyrate => H2O + NAD + 4-aminobutanal in the cytoplasm. 4-aminobutanal:NAD+ 1-oxidoreductase;, encoded by KLMA_20673.
- H2O + NAD + 4-aminobutanal => 2 H+ + NADH + gamma-aminobutyrate in the cytoplasm. 4-aminobutanal:NAD+ 1-oxidoreductase;, encoded by KLMA_50012.
- 2 H+ + NADH + gamma-aminobutyrate => H2O + NAD + 4-aminobutanal in the cytoplasm. 4-aminobutanal:NAD+ 1-oxidoreductase;, encoded by KLMA_50012.
- H2O + NAD + 4-aminobutanal => 2 H+ + NADH + gamma-aminobutyrate in the cytoplasm. 4-aminobutanal:NAD+ 1-oxidoreductase;, encoded by KLMA_40404.
- 2 H+ + NADH + gamma-aminobutyrate => H2O + NAD + 4-aminobutanal in the cytoplasm. 4-aminobutanal:NAD+ 1-oxidoreductase;, encoded by KLMA_40404.
- H2O + NAD + 4-aminobutanal => 2 H+ + NADH + gamma-aminobutyrate in the cytoplasm. 4-aminobutanal:NAD+ 1-oxidoreductase;, encoded by KLMA_10742.
- 2 H+ + NADH + gamma-aminobutyrate => H2O + NAD + 4-aminobutanal in the cytoplasm. 4-aminobutanal:NAD+ 1-oxidoreductase;, encoded by KLMA_10742.
- H2O + NAD + 4-aminobutanal => 2 H+ + NADH + gamma-aminobutyrate in the cytoplasm. 4-aminobutanal:NAD+ 1-oxidoreductase;, encoded by KLMA_20672.
- 2 H+ + NADH + gamma-aminobutyrate => H2O + NAD + 4-aminobutanal in the cytoplasm. 4-aminobutanal:NAD+ 1-oxidoreductase;, encoded by KLMA_20672.
- H2O + NAD + 3-aminopropanal => H+ + NADH + beta-alanine in the cytoplasm. 3-aminopropanal:NAD+ oxidoreductase, encoded by KLMA_20673.
- H2O + NAD + 3-aminopropanal => H+ + NADH + beta-alanine in the cytoplasm. 3-aminopropanal:NAD+ oxidoreductase, encoded by KLMA_50012.
- H2O + NAD + 3-aminopropanal => H+ + NADH + beta-alanine in the cytoplasm. 3-aminopropanal:NAD+ oxidoreductase, encoded by KLMA_40404.
- H2O + NAD + 3-aminopropanal => H+ + NADH + beta-alanine in the cytoplasm. 3-aminopropanal:NAD+ oxidoreductase, encoded by KLMA_10742.
- H2O + NAD + 3-aminopropanal => H+ + NADH + beta-alanine in the cytoplasm. 3-aminopropanal:NAD+ oxidoreductase, encoded by KLMA_20672.
- S-adenosyl-L-methionine + protein lysine => H+ + S-adenosyl-L-homocysteine + protein N6-methyl-L-lysine in the cytoplasm. protein lysine[c]+S-adenosyl-L-methionine[c]<=>protein N6-methyl-L-lysine[c]+S-adenosyl-L-homocysteine[c], encoded by KLMA_20447.
- H+ + S-adenosyl-L-homocysteine + protein N6-methyl-L-lysine => S-adenosyl-L-methionine + protein lysine in the cytoplasm. protein lysine[c]+S-adenosyl-L-methionine[c]<=>protein N6-methyl-L-lysine[c]+S-adenosyl-L-homocysteine[c], encoded by KLMA_10511.
- S-adenosyl-L-methionine + protein lysine => H+ + S-adenosyl-L-homocysteine + protein N6-methyl-L-lysine in the cytoplasm. protein lysine[c]+S-adenosyl-L-methionine[c]<=>protein N6-methyl-L-lysine[c]+S-adenosyl-L-homocysteine[c], encoded by KLMA_40588.
- H+ + S-adenosyl-L-homocysteine + protein N6-methyl-L-lysine => S-adenosyl-L-methionine + protein lysine in the cytoplasm. protein lysine[c]+S-adenosyl-L-methionine[c]<=>protein N6-methyl-L-lysine[c]+S-adenosyl-L-homocysteine[c], encoded by KLMA_30450.
- S-adenosyl-L-methionine + protein lysine => H+ + S-adenosyl-L-homocysteine + protein N6-methyl-L-lysine in the cytoplasm. protein lysine[c]+S-adenosyl-L-methionine[c]<=>protein N6-methyl-L-lysine[c]+S-adenosyl-L-homocysteine[c], encoded by KLMA_60442.
- H+ + S-adenosyl-L-homocysteine + protein N6,N6-dimethyl-L-lysine => S-adenosyl-L-methionine + protein N6-methyl-L-lysine in the cytoplasm. S-adenosyl-L-methionine:cytochrome-c-L-lysine N6-methyltransferase, encoded by KLMA_20447.
- S-adenosyl-L-methionine + protein lysine => H+ + S-adenosyl-L-homocysteine + protein N6-methyl-L-lysine in the cytoplasm. protein lysine[c]+S-adenosyl-L-methionine[c]<=>protein N6-methyl-L-lysine[c]+S-adenosyl-L-homocysteine[c], encoded by KLMA_60252.
- H+ + S-adenosyl-L-homocysteine + protein N6,N6-dimethyl-L-lysine => S-adenosyl-L-methionine + protein N6-methyl-L-lysine in the cytoplasm. S-adenosyl-L-methionine:cytochrome-c-L-lysine N6-methyltransferase, encoded by KLMA_40588.
- S-adenosyl-L-methionine + protein lysine => H+ + S-adenosyl-L-homocysteine + protein N6-methyl-L-lysine in the cytoplasm. protein lysine[c]+S-adenosyl-L-methionine[c]<=>protein N6-methyl-L-lysine[c]+S-adenosyl-L-homocysteine[c], encoded by KLMA_10383.
- H+ + S-adenosyl-L-homocysteine + protein N6,N6-dimethyl-L-lysine => S-adenosyl-L-methionine + protein N6-methyl-L-lysine in the cytoplasm. S-adenosyl-L-methionine:cytochrome-c-L-lysine N6-methyltransferase, encoded by KLMA_60442.
- S-adenosyl-L-methionine + protein lysine => H+ + S-adenosyl-L-homocysteine + protein N6-methyl-L-lysine in the cytoplasm. protein lysine[c]+S-adenosyl-L-methionine[c]<=>protein N6-methyl-L-lysine[c]+S-adenosyl-L-homocysteine[c], encoded by KLMA_10511.
- H+ + S-adenosyl-L-homocysteine + protein N6,N6-dimethyl-L-lysine => S-adenosyl-L-methionine + protein N6-methyl-L-lysine in the cytoplasm. S-adenosyl-L-methionine:cytochrome-c-L-lysine N6-methyltransferase, encoded by KLMA_60252.
- S-adenosyl-L-methionine + protein lysine => H+ + S-adenosyl-L-homocysteine + protein N6-methyl-L-lysine in the cytoplasm. protein lysine[c]+S-adenosyl-L-methionine[c]<=>protein N6-methyl-L-lysine[c]+S-adenosyl-L-homocysteine[c], encoded by KLMA_30450.
- H+ + S-adenosyl-L-homocysteine + protein N6,N6-dimethyl-L-lysine => S-adenosyl-L-methionine + protein N6-methyl-L-lysine in the cytoplasm. S-adenosyl-L-methionine:cytochrome-c-L-lysine N6-methyltransferase, encoded by KLMA_10383.
- S-adenosyl-L-methionine + protein N6-methyl-L-lysine => H+ + S-adenosyl-L-homocysteine + protein N6,N6-dimethyl-L-lysine in the cytoplasm. S-adenosyl-L-methionine:cytochrome-c-L-lysine N6-methyltransferase, encoded by KLMA_20447.
- H+ + S-adenosyl-L-homocysteine + protein N6,N6-dimethyl-L-lysine => S-adenosyl-L-methionine + protein N6-methyl-L-lysine in the cytoplasm. S-adenosyl-L-methionine:cytochrome-c-L-lysine N6-methyltransferase, encoded by KLMA_10511.
- S-adenosyl-L-methionine + protein N6-methyl-L-lysine => H+ + S-adenosyl-L-homocysteine + protein N6,N6-dimethyl-L-lysine in the cytoplasm. S-adenosyl-L-methionine:cytochrome-c-L-lysine N6-methyltransferase, encoded by KLMA_40588.
- H+ + S-adenosyl-L-homocysteine + protein N6,N6-dimethyl-L-lysine => S-adenosyl-L-methionine + protein N6-methyl-L-lysine in the cytoplasm. S-adenosyl-L-methionine:cytochrome-c-L-lysine N6-methyltransferase, encoded by KLMA_30450.
- S-adenosyl-L-methionine + protein N6-methyl-L-lysine => H+ + S-adenosyl-L-homocysteine + protein N6,N6-dimethyl-L-lysine in the cytoplasm. S-adenosyl-L-methionine:cytochrome-c-L-lysine N6-methyltransferase, encoded by KLMA_60442.
- H+ + S-adenosyl-L-homocysteine + 2-[3-carboxy-3-(methylammonio)propyl]-L-histidine => S-adenosyl-L-methionine + 2-(3-amino-3-carboxypropyl)-L-histidine in the cytoplasm. S-Adenosyl-L-methionine:2-(3-carboxy-3-aminopropyl)-L-histidine methyltransferase, encoded by KLMA_40290.
- S-adenosyl-L-methionine + 2-(3-amino-3-carboxypropyl)-L-histidine => H+ + S-adenosyl-L-homocysteine + 2-[3-carboxy-3-(methylammonio)propyl]-L-histidine in the cytoplasm. S-Adenosyl-L-methionine:2-(3-carboxy-3-aminopropyl)-L-histidine methyltransferase, encoded by KLMA_40290.
- S-adenosyl-L-methionine + 2-[3-carboxy-3-(methylammonio)propyl]-L-histidine => H+ + S-adenosyl-L-homocysteine + peptide 2-[3-carboxy-3-(dimethylammonio)propyl]-L-histidine in the cytoplasm. S-Adenosyl-L-methionine:2-(3-carboxy-3-aminopropyl)-L-histidine methyltransferase, encoded by KLMA_40290.
- H+ + S-adenosyl-L-homocysteine + peptide 2-[3-carboxy-3-(dimethylammonio)propyl]-L-histidine => S-adenosyl-L-methionine + 2-[3-carboxy-3-(methylammonio)propyl]-L-histidine in the cytoplasm. S-Adenosyl-L-methionine:2-(3-carboxy-3-aminopropyl)-L-histidine methyltransferase, encoded by KLMA_40290.
- S-adenosyl-L-methionine + protein N6-methyl-L-lysine => H+ + S-adenosyl-L-homocysteine + protein N6,N6-dimethyl-L-lysine in the cytoplasm. S-adenosyl-L-methionine:cytochrome-c-L-lysine N6-methyltransferase, encoded by KLMA_60252.
- S-adenosyl-L-methionine + protein N6,N6-dimethyl-L-lysine => S-adenosyl-L-homocysteine + protein N6,N6,N6-trimethyl-L-lysine in the cytoplasm. S-adenosyl-L-methionine:cytochrome-c-L-lysine N6-methyltransferase, encoded by KLMA_40588.
- S-adenosyl-L-methionine + protein N6,N6-dimethyl-L-lysine => S-adenosyl-L-homocysteine + protein N6,N6,N6-trimethyl-L-lysine in the cytoplasm. S-adenosyl-L-methionine:cytochrome-c-L-lysine N6-methyltransferase, encoded by KLMA_60442.
- S-adenosyl-L-methionine + protein N6,N6-dimethyl-L-lysine => S-adenosyl-L-homocysteine + protein N6,N6,N6-trimethyl-L-lysine in the cytoplasm. S-adenosyl-L-methionine:cytochrome-c-L-lysine N6-methyltransferase, encoded by KLMA_60252.
- S-adenosyl-L-methionine + protein N6,N6-dimethyl-L-lysine => S-adenosyl-L-homocysteine + protein N6,N6,N6-trimethyl-L-lysine in the cytoplasm. S-adenosyl-L-methionine:cytochrome-c-L-lysine N6-methyltransferase, encoded by KLMA_10383.
- 2 2-oxoglutarate + 2 oxygen + protein N6,N6-dimethyl-L-lysine => 2 CO2 + 2 succinate + 2 formaldehyde + protein lysine in the cytoplasm. 2 2-oxoglutarate[c]+2 oxygen[c]+protein N6,N6-dimethyl-L-lysine[c] => 2 carbon dioxide[c]+2 formaldehyde[c]+protein lysine[c]+2 succinate[c], encoded by KLMA_40344.
- formaldehyde + 3-methyl-2-oxobutanoate => 2-dehydropantoate in the cytoplasm. 2-dehydropantoate formaldehyde-lyase (3-methyl-2-oxobutanoate-forming), encoded by KLMA_10804.
- 2-dehydropantoate => formaldehyde + 3-methyl-2-oxobutanoate in the cytoplasm. 2-dehydropantoate formaldehyde-lyase (3-methyl-2-oxobutanoate-forming), encoded by KLMA_10804.
- 2-oxoglutarate + oxygen + protein N6,N6-dimethyl-L-lysine => CO2 + succinate + formaldehyde + protein N6-methyl-L-lysine in the cytoplasm. 2-oxoglutarate[c]+oxygen[c]+protein N6,N6-dimethyl-L-lysine[c] => carbon dioxide[c]+formaldehyde[c]+protein N6-methyl-L-lysine[c]+succinate[c], encoded by KLMA_40344.
- S-adenosyl-L-methionine + protein N6-methyl-L-lysine => H+ + S-adenosyl-L-homocysteine + protein N6,N6-dimethyl-L-lysine in the cytoplasm. S-adenosyl-L-methionine:cytochrome-c-L-lysine N6-methyltransferase, encoded by KLMA_10383.
- S-adenosyl-L-methionine + protein N6-methyl-L-lysine => H+ + S-adenosyl-L-homocysteine + protein N6,N6-dimethyl-L-lysine in the cytoplasm. S-adenosyl-L-methionine:cytochrome-c-L-lysine N6-methyltransferase, encoded by KLMA_10511.
- S-adenosyl-L-methionine + protein N6-methyl-L-lysine => H+ + S-adenosyl-L-homocysteine + protein N6,N6-dimethyl-L-lysine in the cytoplasm. S-adenosyl-L-methionine:cytochrome-c-L-lysine N6-methyltransferase, encoded by KLMA_30450.
- 2-oxoglutarate + oxygen + protein N6-methyl-L-lysine => CO2 + succinate + formaldehyde + protein lysine in the cytoplasm. 2-oxoglutarate[c]+oxygen[c]+protein N6-methyl-L-lysine[c] => carbon dioxide[c]+formaldehyde[c]+protein lysine[c]+succinate[c], encoded by KLMA_40344.
- S-adenosyl-L-methionine + 8-amino-7-oxononanoate => 2 H+ + 7,8-diaminononanoate + S-adenosyl-4-methylthio-2-oxobutanoate in the cytoplasm. S-Adenosyl-L-methionine:8-amino-7-oxononanoate aminotransferase, encoded by KLMA_10007.
- CO2 + ATP + 7,8-diaminononanoate => H+ + ADP + phosphate + dethiobiotin in the cytoplasm. 7,8-Diaminononanoate:carbon-dioxide cyclo-ligase, encoded by KLMA_10006.
- H+ + ADP + phosphate + dethiobiotin => CO2 + ATP + 7,8-diaminononanoate in the cytoplasm. 7,8-Diaminononanoate:carbon-dioxide cyclo-ligase, encoded by KLMA_10006.
- CO2 + ATP + 7,8-diaminononanoate => H+ + ADP + phosphate + dethiobiotin in the cytoplasm. 7,8-Diaminononanoate:carbon-dioxide cyclo-ligase, encoded by KLMA_20832.
- H+ + ADP + phosphate + dethiobiotin => CO2 + ATP + 7,8-diaminononanoate in the cytoplasm. 7,8-Diaminononanoate:carbon-dioxide cyclo-ligase, encoded by KLMA_20832.
- CO2 + ATP + 7,8-diaminononanoate => H+ + ADP + phosphate + dethiobiotin in the cytoplasm. 7,8-Diaminononanoate:carbon-dioxide cyclo-ligase, encoded by KLMA_50636.
- H+ + ADP + phosphate + dethiobiotin => CO2 + ATP + 7,8-diaminononanoate in the cytoplasm. 7,8-Diaminononanoate:carbon-dioxide cyclo-ligase, encoded by KLMA_50636.
- S-adenosyl-L-methionine + 8-amino-7-oxononanoate => 2 H+ + 7,8-diaminononanoate + S-adenosyl-4-methylthio-2-oxobutanoate in the cytoplasm. S-Adenosyl-L-methionine:8-amino-7-oxononanoate aminotransferase, encoded by KLMA_20831.
- S-adenosyl-L-methionine + 8-amino-7-oxononanoate => 2 H+ + 7,8-diaminononanoate + S-adenosyl-4-methylthio-2-oxobutanoate in the cytoplasm. S-Adenosyl-L-methionine:8-amino-7-oxononanoate aminotransferase, encoded by KLMA_50635.
- 2 H+ + 2 S-adenosyl-L-methionine + uroporphyrin III => 2 S-adenosyl-L-homocysteine + sirohydrochlorin in the cytoplasm. 2 H+[c]+2 S-adenosyl-L-methionine[c] + uroporphyrin III[c] => 2 S-adenosyl-L-homocysteine[c]+sirohydrochlorin[c], encoded by KLMA_30250.
- CoA + phosphatidylethanolamine => acyl-CoA + 1-acyl-sn-glycero-3-phosphoethanolamine in the cytoplasm. Acyl-CoA:1-acyl-sn-glycero-3-phosphoethanolamine O-acyltransferase, encoded by KLMA_40179.
- acyl-CoA + 1-acyl-sn-glycerol 3-phosphate => CoA + phosphatidate in the cytoplasm. acyl-CoA:1-acyl-sn-glycerol-3-phosphate 2-O-acyltransferase, encoded by KLMA_10402.
- acyl-CoA + 1-acylglycerol => CoA + 1,2-diacyl-sn-glycerol in the cytoplasm. Acyl-CoA:2-acylglycerol O-acyltransferase, encoded by KLMA_20208.
- H2O + 1,2-diacyl-sn-glycerol => fatty acid + 1-acylglycerol in the cytoplasm. 1,2-diacyl-sn-glycerol acylhydrolase, encoded by KLMA_60413.
- H2O + 1,2-diacyl-sn-glycerol => fatty acid + 1-acylglycerol in the cytoplasm. 1,2-diacyl-sn-glycerol acylhydrolase, encoded by KLMA_60415.
- H2O + 1,2-diacyl-sn-glycerol => fatty acid + 1-acylglycerol in the cytoplasm. 1,2-diacyl-sn-glycerol acylhydrolase, encoded by KLMA_60426.
- H2O + 1,2-diacyl-sn-glycerol => fatty acid + 1-acylglycerol in the cytoplasm. 1,2-diacyl-sn-glycerol acylhydrolase, encoded by KLMA_10741.
- H2O + 1,2-diacyl-sn-glycerol => fatty acid + 1-acylglycerol in the cytoplasm. 1,2-diacyl-sn-glycerol acylhydrolase, encoded by KLMA_10124.
- H2O + 1,2-diacyl-sn-glycerol => fatty acid + 1-acylglycerol in the cytoplasm. 1,2-diacyl-sn-glycerol acylhydrolase, encoded by KLMA_10508.
- H2O + 1,2-diacyl-sn-glycerol => fatty acid + 1-acylglycerol in the cytoplasm. 1,2-diacyl-sn-glycerol acylhydrolase, encoded by KLMA_10402.
- 1,2-diacyl-sn-glycerol + CTP => H+ + phosphatidate + CDP in the cytoplasm. 1,2-diacyl-sn-glycerol[c]+CTP[c]<=>CDP[c]+phosphatidate[c], encoded by KLMA_20319.
- TRX1 + CDP => H2O + TRX1 disulphide + dCDP in the cytoplasm. 2'-Deoxycytidine diphosphate:oxidized-thioredoxin 2'-oxidoreductase, encoded by KLMA_70170.
- H2O + TRX1 disulphide + dUTP => H+ + UTP + TRX1 in the cytoplasm. 2'-Deoxyuridine 5'-triphosphate:oxydized-thioredoxin 2'-oxidoreductase, encoded by KLMA_60077.
- ADP + UTP => ATP + UDP in the cytoplasm. ATP:UDP phosphotransferase, encoded by KLMA_10663.
- H2O + UTP => H+ + phosphate + UDP in the cytoplasm. UTP phosphohydrolase, encoded by KLMA_50381.
- UTP + cytidine => H+ + UDP + CMP in the cytoplasm. UTP:cytidine 5'-phosphotransferase, encoded by KLMA_50229.
- UTP + cytidine => H+ + UDP + CMP in the cytoplasm. UTP:cytidine 5'-phosphotransferase, encoded by KLMA_60464.
- ATP + UTP + ammonium => 2 H+ + ADP + phosphate + CTP in the cytoplasm. UTP:ammonia ligase (ADP-forming), encoded by KLMA_70086.
- H2O + CTP => H+ + phosphate + CDP in the cytoplasm. CTP phosphohydrolase, encoded by KLMA_50381.
- TRX1 + CDP => H2O + TRX1 disulphide + dCDP in the cytoplasm. 2'-Deoxycytidine diphosphate:oxidized-thioredoxin 2'-oxidoreductase, encoded by KLMA_30199.
- H2O + TRX1 disulphide + L-methionine => TRX1 + L-methionine (R)-S-oxide in the cytoplasm. L-methionine:thioredoxin-disulfide S-oxidoreductase [L-methionine (R)-S-oxide-forming], encoded by KLMA_40301.
- H+ + TRX1 + CTP => H2O + TRX1 disulphide + dCTP in the cytoplasm. 2'-Deoxyuridine 5'-triphosphate:oxydized-thioredoxin 2'-oxidoreductase, encoded by KLMA_60077.
- H+ + UTP + TRX1 => H2O + TRX1 disulphide + dUTP in the cytoplasm. 2'-Deoxyuridine 5'-triphosphate:oxydized-thioredoxin 2'-oxidoreductase, encoded by KLMA_60077.
- H2O + dUTP => 2 H+ + diphosphate + dUMP in the cytoplasm. dUTP nucleotidohydrolase, encoded by KLMA_50459.
- uridine + dUTP => 2 H+ + UMP + dUDP in the cytoplasm. dUTP:uridine 5'-phosphotransferase, encoded by KLMA_50229.
- uridine + dUTP => 2 H+ + UMP + dUDP in the cytoplasm. dUTP:uridine 5'-phosphotransferase, encoded by KLMA_60464.
- cytidine + dUTP => 2 H+ + CMP + dUDP in the cytoplasm. dUTP:cytidine 5'-phosphotransferase, encoded by KLMA_50229.
- cytidine + dUTP => 2 H+ + CMP + dUDP in the cytoplasm. dUTP:cytidine 5'-phosphotransferase, encoded by KLMA_60464.
- TRX1 + L-methionine S-oxide => H2O + TRX1 disulphide + L-methionine in the cytoplasm. L-methionine:oxidized-thioredoxin S-oxidoreductase, encoded by KLMA_40301.
- ATP + L-methionine + tRNA(Met), cytoplasmic => AMP + diphosphate + Met-tRNA(Met) in the cytoplasm. L-Methionine:tRNAMet ligase (AMP-forming), encoded by KLMA_30196.
- 1383 ATP + 2766 H2O + 1383 GTP + 48 Val-tRNA(Val) + 42 Ile-tRNA(Ile) + 84 Leu-tRNA(Leu) + 4 Trp-tRNA(Trp) + 17 Met-tRNA(Met) + 5 Cys-tRNA(Cys) + 10 His-tRNA(His) + 15 Tyr-tRNA(Tyr) + 45 Ala-tRNA(Ala) + 23 Asn-tRNA(Asn) + 32 Gln-tRNA(Gln) + 55 Gly-tRNA(Gly) + 46 Lys-tRNA(Lys) + 29 Phe-tRNA(Phe) + 27 Pro-tRNA(Pro) + 60 Ser-tRNA(Ser) + 46 Thr-tRNA(Thr) + 28 Asp-tRNA(Asp) + 37 s_0428 + 38 s_0748 => 2766 H+ + 1383 ADP + 2766 phosphate + 1383 GDP + 48 tRNA(Val), cytoplasmic + 42 tRNA(Ile), cytoplasmic + 84 tRNA(Leu), cytoplasmic + 4 tRNA(Trp), cytoplasmic + 17 tRNA(Met), cytoplasmic + 5 tRNA(Cys), cytoplasmic + 10 tRNA(His), cytoplasmic + 15 tRNA(Tyr), cytoplasmic + 45 tRNA(Ala), cytoplasmic + 23 tRNA(Asn), cytoplasmic + 32 tRNA(Gln), cytoplasmic + 55 tRNA(Gly), cytoplasmic + 46 tRNA(Lys), cytoplasmic + 29 tRNA(Phe), cytoplasmic + 27 tRNA(Pro), cytoplasmic + 60 tRNA(Ser), cytoplasmic + 46 tRNA(Thr), cytoplasmic + 28 tRNA(Asp), cytoplasmic + KLMA 10089 peptide + 37 s_1583 + 38 s_1591 in the cytoplasm. r_KLMA_10089_peptide_translation, no gene assigned.
- KLMA 10089 peptide => KLMA 10089 translocate 1 in the cytoplasm. KLMA_10089_Post_translation_PSTA_sec_RAC_complex, no gene assigned.
- ATP + H2O + KLMA 10089 translocate 1 => H+ + ADP + phosphate + KLMA 10089 translocate 2 in the cytoplasm. KLMA_10089_Post_translation_PSTA_sec_Ssa1_Ydj1_Snl1_complex, no gene assigned.
- KLMA 10089 translocate 2 => KLMA 10089 translocate 3 in the cytoplasm. KLMA_10089_Post_translation_PSTA_sec_SEC61SEC63C_complex, no gene assigned.
- ATP + L-isoleucine + tRNA(Ile), cytoplasmic => AMP + diphosphate + Ile-tRNA(Ile) in the cytoplasm. L-Isoleucine:tRNA(Ile) ligase (AMP-forming), encoded by KLMA_60393.
- 987 ATP + 1974 H2O + 987 GTP + 28 Val-tRNA(Val) + 27 Ile-tRNA(Ile) + 48 Leu-tRNA(Leu) + 8 Trp-tRNA(Trp) + 7 Met-tRNA(Met) + 10 Cys-tRNA(Cys) + 10 His-tRNA(His) + 17 Tyr-tRNA(Tyr) + 33 Ala-tRNA(Ala) + 21 Asn-tRNA(Asn) + 21 Gln-tRNA(Gln) + 27 Gly-tRNA(Gly) + 29 Lys-tRNA(Lys) + 19 Phe-tRNA(Phe) + 20 Pro-tRNA(Pro) + 68 Ser-tRNA(Ser) + 21 Thr-tRNA(Thr) + 24 Asp-tRNA(Asp) + 21 s_0428 + 34 s_0748 => 1974 H+ + 987 ADP + 1974 phosphate + 987 GDP + 28 tRNA(Val), cytoplasmic + 27 tRNA(Ile), cytoplasmic + 48 tRNA(Leu), cytoplasmic + 8 tRNA(Trp), cytoplasmic + 7 tRNA(Met), cytoplasmic + 10 tRNA(Cys), cytoplasmic + 10 tRNA(His), cytoplasmic + 17 tRNA(Tyr), cytoplasmic + 33 tRNA(Ala), cytoplasmic + 21 tRNA(Asn), cytoplasmic + 21 tRNA(Gln), cytoplasmic + 27 tRNA(Gly), cytoplasmic + 29 tRNA(Lys), cytoplasmic + 19 tRNA(Phe), cytoplasmic + 20 tRNA(Pro), cytoplasmic + 68 tRNA(Ser), cytoplasmic + 21 tRNA(Thr), cytoplasmic + 24 tRNA(Asp), cytoplasmic + KLMA 10090 peptide + 21 s_1583 + 34 s_1591 in the cytoplasm. r_KLMA_10090_peptide_translation, no gene assigned.
- KLMA 10090 peptide => KLMA 10090 folding in the cytoplasm. KLMA_10090 folding into c, no gene assigned.
- KLMA 10090 folding => r 0658 1 complex in the cytoplasm. r_0658_1_complex_formation, no gene assigned.
- KLMA 10090 folding => KLMA 10090 misfolding in the cytoplasm. KLMA_10090 Misfolding, no gene assigned.
- KLMA 10090 misfolding => KLMA 10090 subunit in the cytoplasm. KLMA_10090 Misfolding, no gene assigned.
- 639 ATP + 639 H2O + KLMA 10090 subunit => 639 H+ + 639 ADP + 639 phosphate + 27 L-glycine + 68 L-serine + 34 L-glutamate + 21 L-glutamine + 24 L-aspartate + 33 L-alanine + 21 L-asparagine + 21 L-arginine + 21 L-threonine + 10 L-cysteine + 8 L-tryptophan + 7 L-methionine + 48 L-leucine + 28 L-valine + 27 L-isoleucine + 29 L-lysine + 20 L-proline + 10 L-histidine + 19 L-phenylalanine + 17 L-tyrosine in the cytoplasm. r_KLMA_10090_subunit_degradation, no gene assigned.
- ATP + L-leucine + tRNA(Leu), cytoplasmic => AMP + diphosphate + Leu-tRNA(Leu) in the cytoplasm. L-Leucine:tRNA(Leu) ligase (AMP-forming), encoded by KLMA_70017.
- 701 ATP + 1402 H2O + 701 GTP + 35 Val-tRNA(Val) + 25 Ile-tRNA(Ile) + 29 Leu-tRNA(Leu) + 3 Trp-tRNA(Trp) + 7 Met-tRNA(Met) + 3 Cys-tRNA(Cys) + 10 His-tRNA(His) + 6 Tyr-tRNA(Tyr) + 26 Ala-tRNA(Ala) + 17 Asn-tRNA(Asn) + 15 Gln-tRNA(Gln) + 27 Gly-tRNA(Gly) + 24 Lys-tRNA(Lys) + 10 Phe-tRNA(Phe) + 23 Pro-tRNA(Pro) + 17 Ser-tRNA(Ser) + 16 Thr-tRNA(Thr) + 15 Asp-tRNA(Asp) + 15 s_0428 + 27 s_0748 => 1402 H+ + 701 ADP + 1402 phosphate + 701 GDP + 35 tRNA(Val), cytoplasmic + 25 tRNA(Ile), cytoplasmic + 29 tRNA(Leu), cytoplasmic + 3 tRNA(Trp), cytoplasmic + 7 tRNA(Met), cytoplasmic + 3 tRNA(Cys), cytoplasmic + 10 tRNA(His), cytoplasmic + 6 tRNA(Tyr), cytoplasmic + 26 tRNA(Ala), cytoplasmic + 17 tRNA(Asn), cytoplasmic + 15 tRNA(Gln), cytoplasmic + 27 tRNA(Gly), cytoplasmic + 24 tRNA(Lys), cytoplasmic + 10 tRNA(Phe), cytoplasmic + 23 tRNA(Pro), cytoplasmic + 17 tRNA(Ser), cytoplasmic + 16 tRNA(Thr), cytoplasmic + 15 tRNA(Asp), cytoplasmic + KLMA 10097 peptide + 15 s_1583 + 27 s_1591 in the cytoplasm. r_KLMA_10097_peptide_translation, no gene assigned.
- KLMA 10097 peptide => KLMA 10097 folding in the cytoplasm. KLMA_10097 folding into c, no gene assigned.
- KLMA 10097 folding => r 0131 fwd complex in the cytoplasm. r_0131_fwd_complex_formation, no gene assigned.
- KLMA 10097 folding => r 0131 rvs complex in the cytoplasm. r_0131_rvs_complex_formation, no gene assigned.
- KLMA 10097 folding => r 0622 fwd complex in the cytoplasm. r_0622_fwd_complex_formation, no gene assigned.
- KLMA 10097 folding => r 0622 rvs complex in the cytoplasm. r_0622_rvs_complex_formation, no gene assigned.
- KLMA 10097 folding => r 0623 fwd complex in the cytoplasm. r_0623_fwd_complex_formation, no gene assigned.
- KLMA 10097 folding => r 0623 rvs complex in the cytoplasm. r_0623_rvs_complex_formation, no gene assigned.
- KLMA 10097 folding => r 0624 fwd complex in the cytoplasm. r_0624_fwd_complex_formation, no gene assigned.
- KLMA 10097 folding => r 0624 rvs complex in the cytoplasm. r_0624_rvs_complex_formation, no gene assigned.
- KLMA 10097 folding => KLMA 10097 misfolding in the cytoplasm. KLMA_10097 Misfolding, no gene assigned.
- KLMA 10097 misfolding => KLMA 10097 subunit in the cytoplasm. KLMA_10097 Misfolding, no gene assigned.
- 453 ATP + 453 H2O + KLMA 10097 subunit => 453 H+ + 453 ADP + 453 phosphate + 27 L-glycine + 17 L-serine + 27 L-glutamate + 15 L-glutamine + 15 L-aspartate + 26 L-alanine + 17 L-asparagine + 15 L-arginine + 16 L-threonine + 3 L-cysteine + 3 L-tryptophan + 7 L-methionine + 29 L-leucine + 35 L-valine + 25 L-isoleucine + 24 L-lysine + 23 L-proline + 10 L-histidine + 10 L-phenylalanine + 6 L-tyrosine in the cytoplasm. r_KLMA_10097_subunit_degradation, no gene assigned.
- ATP + L-leucine + tRNA(Leu), cytoplasmic => AMP + diphosphate + Leu-tRNA(Leu) in the cytoplasm. L-Leucine:tRNA(Leu) ligase (AMP-forming), encoded by KLMA_70077.
- 933 ATP + 1866 H2O + 933 GTP + 24 Val-tRNA(Val) + 57 Ile-tRNA(Ile) + 52 Leu-tRNA(Leu) + 2 Trp-tRNA(Trp) + 16 Met-tRNA(Met) + 8 Cys-tRNA(Cys) + 11 His-tRNA(His) + 13 Tyr-tRNA(Tyr) + 29 Ala-tRNA(Ala) + 25 Asn-tRNA(Asn) + 10 Gln-tRNA(Gln) + 28 Gly-tRNA(Gly) + 21 Lys-tRNA(Lys) + 35 Phe-tRNA(Phe) + 15 Pro-tRNA(Pro) + 43 Ser-tRNA(Ser) + 31 Thr-tRNA(Thr) + 16 Asp-tRNA(Asp) + 13 s_0428 + 17 s_0748 => 1866 H+ + 933 ADP + 1866 phosphate + 933 GDP + 24 tRNA(Val), cytoplasmic + 57 tRNA(Ile), cytoplasmic + 52 tRNA(Leu), cytoplasmic + 2 tRNA(Trp), cytoplasmic + 16 tRNA(Met), cytoplasmic + 8 tRNA(Cys), cytoplasmic + 11 tRNA(His), cytoplasmic + 13 tRNA(Tyr), cytoplasmic + 29 tRNA(Ala), cytoplasmic + 25 tRNA(Asn), cytoplasmic + 10 tRNA(Gln), cytoplasmic + 28 tRNA(Gly), cytoplasmic + 21 tRNA(Lys), cytoplasmic + 35 tRNA(Phe), cytoplasmic + 15 tRNA(Pro), cytoplasmic + 43 tRNA(Ser), cytoplasmic + 31 tRNA(Thr), cytoplasmic + 16 tRNA(Asp), cytoplasmic + KLMA 10102 peptide + 13 s_1583 + 17 s_1591 in the cytoplasm. r_KLMA_10102_peptide_translation, no gene assigned.
- ATP + L-lysine + tRNA(Lys), cytoplasmic => AMP + diphosphate + Lys-tRNA(Lys) in the cytoplasm. L-Lysine:tRNALys ligase (AMP-forming), encoded by KLMA_40122.
- 1163 ATP + 2326 H2O + 1163 GTP + 38 Val-tRNA(Val) + 61 Ile-tRNA(Ile) + 48 Leu-tRNA(Leu) + 17 Trp-tRNA(Trp) + 14 Met-tRNA(Met) + 4 Cys-tRNA(Cys) + 7 His-tRNA(His) + 20 Tyr-tRNA(Tyr) + 55 Ala-tRNA(Ala) + 26 Asn-tRNA(Asn) + 14 Gln-tRNA(Gln) + 44 Gly-tRNA(Gly) + 24 Lys-tRNA(Lys) + 50 Phe-tRNA(Phe) + 23 Pro-tRNA(Pro) + 49 Ser-tRNA(Ser) + 29 Thr-tRNA(Thr) + 21 Asp-tRNA(Asp) + 18 s_0428 + 19 s_0748 => 2326 H+ + 1163 ADP + 2326 phosphate + 1163 GDP + 38 tRNA(Val), cytoplasmic + 61 tRNA(Ile), cytoplasmic + 48 tRNA(Leu), cytoplasmic + 17 tRNA(Trp), cytoplasmic + 14 tRNA(Met), cytoplasmic + 4 tRNA(Cys), cytoplasmic + 7 tRNA(His), cytoplasmic + 20 tRNA(Tyr), cytoplasmic + 55 tRNA(Ala), cytoplasmic + 26 tRNA(Asn), cytoplasmic + 14 tRNA(Gln), cytoplasmic + 44 tRNA(Gly), cytoplasmic + 24 tRNA(Lys), cytoplasmic + 50 tRNA(Phe), cytoplasmic + 23 tRNA(Pro), cytoplasmic + 49 tRNA(Ser), cytoplasmic + 29 tRNA(Thr), cytoplasmic + 21 tRNA(Asp), cytoplasmic + KLMA 10106 peptide + 18 s_1583 + 19 s_1591 in the cytoplasm. r_KLMA_10106_peptide_translation, no gene assigned.
- KLMA 10106 peptide => KLMA 10106 translocate 1 in the cytoplasm. KLMA_10106_Post_translation_PSTA_sec_RAC_complex, no gene assigned.
- ATP + H2O + KLMA 10106 translocate 1 => H+ + ADP + phosphate + KLMA 10106 translocate 2 in the cytoplasm. KLMA_10106_Post_translation_PSTA_sec_Ssa1_Ydj1_Snl1_complex, no gene assigned.
- KLMA 10106 translocate 2 => KLMA 10106 translocate 3 in the cytoplasm. KLMA_10106_Post_translation_PSTA_sec_SEC61SEC63C_complex, no gene assigned.
- ATP + L-lysine + tRNA(Lys), cytoplasmic => AMP + diphosphate + Lys-tRNA(Lys) in the cytoplasm. L-Lysine:tRNALys ligase (AMP-forming), encoded by KLMA_60527.
- 1157 ATP + 2314 H2O + 1157 GTP + 43 Val-tRNA(Val) + 54 Ile-tRNA(Ile) + 54 Leu-tRNA(Leu) + 15 Trp-tRNA(Trp) + 10 Met-tRNA(Met) + 6 Cys-tRNA(Cys) + 4 His-tRNA(His) + 25 Tyr-tRNA(Tyr) + 48 Ala-tRNA(Ala) + 20 Asn-tRNA(Asn) + 14 Gln-tRNA(Gln) + 46 Gly-tRNA(Gly) + 26 Lys-tRNA(Lys) + 44 Phe-tRNA(Phe) + 25 Pro-tRNA(Pro) + 48 Ser-tRNA(Ser) + 36 Thr-tRNA(Thr) + 22 Asp-tRNA(Asp) + 19 s_0428 + 19 s_0748 => 2314 H+ + 1157 ADP + 2314 phosphate + 1157 GDP + 43 tRNA(Val), cytoplasmic + 54 tRNA(Ile), cytoplasmic + 54 tRNA(Leu), cytoplasmic + 15 tRNA(Trp), cytoplasmic + 10 tRNA(Met), cytoplasmic + 6 tRNA(Cys), cytoplasmic + 4 tRNA(His), cytoplasmic + 25 tRNA(Tyr), cytoplasmic + 48 tRNA(Ala), cytoplasmic + 20 tRNA(Asn), cytoplasmic + 14 tRNA(Gln), cytoplasmic + 46 tRNA(Gly), cytoplasmic + 26 tRNA(Lys), cytoplasmic + 44 tRNA(Phe), cytoplasmic + 25 tRNA(Pro), cytoplasmic + 48 tRNA(Ser), cytoplasmic + 36 tRNA(Thr), cytoplasmic + 22 tRNA(Asp), cytoplasmic + KLMA 10107 peptide + 19 s_1583 + 19 s_1591 in the cytoplasm. r_KLMA_10107_peptide_translation, no gene assigned.
- KLMA 10107 peptide => KLMA 10107 translocate 1 in the cytoplasm. KLMA_10107_Post_translation_PSTA_sec_RAC_complex, no gene assigned.
- ATP + H2O + KLMA 10107 translocate 1 => H+ + ADP + phosphate + KLMA 10107 translocate 2 in the cytoplasm. KLMA_10107_Post_translation_PSTA_sec_Ssa1_Ydj1_Snl1_complex, no gene assigned.
- KLMA 10107 translocate 2 => KLMA 10107 translocate 3 in the cytoplasm. KLMA_10107_Post_translation_PSTA_sec_SEC61SEC63C_complex, no gene assigned.
- ATP + L-selenomethionine + tRNA(Met), cytoplasmic => AMP + diphosphate + Selenomethionyl-tRNA(Met) in the cytoplasm. Selenomethionine:tRNAMet ligase (AMP-forming), encoded by KLMA_10483.
- ATP + L-selenomethionine + tRNA(Met), cytoplasmic => AMP + diphosphate + Selenomethionyl-tRNA(Met) in the cytoplasm. Selenomethionine:tRNAMet ligase (AMP-forming), encoded by KLMA_30196.
- ATP + L-phenylalanine + tRNA(Phe), cytoplasmic => AMP + diphosphate + Phe-tRNA(Phe) in the cytoplasm. L-Phenylalanine:tRNA(Ala) ligase (AMP-forming), encoded by KLMA_60301.
- 1933 ATP + 3866 H2O + 1933 GTP + 46 Val-tRNA(Val) + 61 Ile-tRNA(Ile) + 97 Leu-tRNA(Leu) + 5 Trp-tRNA(Trp) + 27 Met-tRNA(Met) + 12 Cys-tRNA(Cys) + 26 His-tRNA(His) + 31 Tyr-tRNA(Tyr) + 66 Ala-tRNA(Ala) + 54 Asn-tRNA(Asn) + 46 Gln-tRNA(Gln) + 35 Gly-tRNA(Gly) + 76 Lys-tRNA(Lys) + 42 Phe-tRNA(Phe) + 31 Pro-tRNA(Pro) + 97 Ser-tRNA(Ser) + 53 Thr-tRNA(Thr) + 64 Asp-tRNA(Asp) + 36 s_0428 + 61 s_0748 => 3866 H+ + 1933 ADP + 3866 phosphate + 1933 GDP + 46 tRNA(Val), cytoplasmic + 61 tRNA(Ile), cytoplasmic + 97 tRNA(Leu), cytoplasmic + 5 tRNA(Trp), cytoplasmic + 27 tRNA(Met), cytoplasmic + 12 tRNA(Cys), cytoplasmic + 26 tRNA(His), cytoplasmic + 31 tRNA(Tyr), cytoplasmic + 66 tRNA(Ala), cytoplasmic + 54 tRNA(Asn), cytoplasmic + 46 tRNA(Gln), cytoplasmic + 35 tRNA(Gly), cytoplasmic + 76 tRNA(Lys), cytoplasmic + 42 tRNA(Phe), cytoplasmic + 31 tRNA(Pro), cytoplasmic + 97 tRNA(Ser), cytoplasmic + 53 tRNA(Thr), cytoplasmic + 64 tRNA(Asp), cytoplasmic + KLMA 10108 peptide + 36 s_1583 + 61 s_1591 in the cytoplasm. r_KLMA_10108_peptide_translation, no gene assigned.
- KLMA 10108 peptide => KLMA 10108 folding in the cytoplasm. KLMA_10108 folding into c, no gene assigned.
- KLMA 10108 folding => r 0148 2 complex in the cytoplasm. r_0148_2_complex_formation, no gene assigned.
- KLMA 10108 folding => KLMA 10108 misfolding in the cytoplasm. KLMA_10108 Misfolding, no gene assigned.
- KLMA 10108 misfolding => KLMA 10108 subunit in the cytoplasm. KLMA_10108 Misfolding, no gene assigned.
- 1254 ATP + 1254 H2O + KLMA 10108 subunit => 1254 H+ + 1254 ADP + 1254 phosphate + 35 L-glycine + 97 L-serine + 61 L-glutamate + 46 L-glutamine + 64 L-aspartate + 66 L-alanine + 54 L-asparagine + 36 L-arginine + 53 L-threonine + 12 L-cysteine + 5 L-tryptophan + 27 L-methionine + 97 L-leucine + 46 L-valine + 61 L-isoleucine + 76 L-lysine + 31 L-proline + 26 L-histidine + 42 L-phenylalanine + 31 L-tyrosine in the cytoplasm. r_KLMA_10108_subunit_degradation, no gene assigned.
- ATP + L-phenylalanine + tRNA(Phe), cytoplasmic => AMP + diphosphate + Phe-tRNA(Phe) in the cytoplasm. L-Phenylalanine:tRNA(Ala) ligase (AMP-forming), encoded by KLMA_70339.
- 791 ATP + 1582 H2O + 791 GTP + 19 Val-tRNA(Val) + 29 Ile-tRNA(Ile) + 40 Leu-tRNA(Leu) + 6 Trp-tRNA(Trp) + 11 Met-tRNA(Met) + 6 Cys-tRNA(Cys) + 11 His-tRNA(His) + 18 Tyr-tRNA(Tyr) + 16 Ala-tRNA(Ala) + 26 Asn-tRNA(Asn) + 9 Gln-tRNA(Gln) + 21 Gly-tRNA(Gly) + 29 Lys-tRNA(Lys) + 19 Phe-tRNA(Phe) + 20 Pro-tRNA(Pro) + 39 Ser-tRNA(Ser) + 19 Thr-tRNA(Thr) + 27 Asp-tRNA(Asp) + 10 s_0428 + 20 s_0748 => 1582 H+ + 791 ADP + 1582 phosphate + 791 GDP + 19 tRNA(Val), cytoplasmic + 29 tRNA(Ile), cytoplasmic + 40 tRNA(Leu), cytoplasmic + 6 tRNA(Trp), cytoplasmic + 11 tRNA(Met), cytoplasmic + 6 tRNA(Cys), cytoplasmic + 11 tRNA(His), cytoplasmic + 18 tRNA(Tyr), cytoplasmic + 16 tRNA(Ala), cytoplasmic + 26 tRNA(Asn), cytoplasmic + 9 tRNA(Gln), cytoplasmic + 21 tRNA(Gly), cytoplasmic + 29 tRNA(Lys), cytoplasmic + 19 tRNA(Phe), cytoplasmic + 20 tRNA(Pro), cytoplasmic + 39 tRNA(Ser), cytoplasmic + 19 tRNA(Thr), cytoplasmic + 27 tRNA(Asp), cytoplasmic + KLMA 10124 peptide + 10 s_1583 + 20 s_1591 in the cytoplasm. r_KLMA_10124_peptide_translation, no gene assigned.
- KLMA 10124 peptide => KLMA 10124 folding in the cytoplasm. KLMA_10124 folding into c, no gene assigned.
- KLMA 10124 folding => r 0349 6 complex in the cytoplasm. r_0349_6_complex_formation, no gene assigned.
- KLMA 10124 folding => r 0351 6 complex in the cytoplasm. r_0351_6_complex_formation, no gene assigned.
- KLMA 10124 folding => r 1121 6 complex in the cytoplasm. r_1121_6_complex_formation, no gene assigned.
- KLMA 10124 folding => KLMA 10124 misfolding in the cytoplasm. KLMA_10124 Misfolding, no gene assigned.
- KLMA 10124 misfolding => KLMA 10124 subunit in the cytoplasm. KLMA_10124 Misfolding, no gene assigned.
- 512 ATP + 512 H2O + KLMA 10124 subunit => 512 H+ + 512 ADP + 512 phosphate + 21 L-glycine + 39 L-serine + 20 L-glutamate + 9 L-glutamine + 27 L-aspartate + 16 L-alanine + 26 L-asparagine + 10 L-arginine + 19 L-threonine + 6 L-cysteine + 6 L-tryptophan + 11 L-methionine + 40 L-leucine + 19 L-valine + 29 L-isoleucine + 29 L-lysine + 20 L-proline + 11 L-histidine + 19 L-phenylalanine + 18 L-tyrosine in the cytoplasm. r_KLMA_10124_subunit_degradation, no gene assigned.
- ATP + L-proline + tRNA(Pro), cytoplasmic => H+ + AMP + diphosphate + Pro-tRNA(Pro) in the cytoplasm. L-proline:tRNA(Pro) ligase (AMP-forming), encoded by KLMA_10435.
- 949 ATP + 1898 H2O + 949 GTP + 35 Val-tRNA(Val) + 20 Ile-tRNA(Ile) + 62 Leu-tRNA(Leu) + 5 Trp-tRNA(Trp) + 13 Met-tRNA(Met) + 2 Cys-tRNA(Cys) + 8 His-tRNA(His) + 15 Tyr-tRNA(Tyr) + 28 Ala-tRNA(Ala) + 26 Asn-tRNA(Asn) + 13 Gln-tRNA(Gln) + 33 Gly-tRNA(Gly) + 26 Lys-tRNA(Lys) + 20 Phe-tRNA(Phe) + 29 Pro-tRNA(Pro) + 31 Ser-tRNA(Ser) + 27 Thr-tRNA(Thr) + 35 Asp-tRNA(Asp) + 21 s_0428 + 25 s_0748 => 1898 H+ + 949 ADP + 1898 phosphate + 949 GDP + 35 tRNA(Val), cytoplasmic + 20 tRNA(Ile), cytoplasmic + 62 tRNA(Leu), cytoplasmic + 5 tRNA(Trp), cytoplasmic + 13 tRNA(Met), cytoplasmic + 2 tRNA(Cys), cytoplasmic + 8 tRNA(His), cytoplasmic + 15 tRNA(Tyr), cytoplasmic + 28 tRNA(Ala), cytoplasmic + 26 tRNA(Asn), cytoplasmic + 13 tRNA(Gln), cytoplasmic + 33 tRNA(Gly), cytoplasmic + 26 tRNA(Lys), cytoplasmic + 20 tRNA(Phe), cytoplasmic + 29 tRNA(Pro), cytoplasmic + 31 tRNA(Ser), cytoplasmic + 27 tRNA(Thr), cytoplasmic + 35 tRNA(Asp), cytoplasmic + KLMA 10125 peptide + 21 s_1583 + 25 s_1591 in the cytoplasm. r_KLMA_10125_peptide_translation, no gene assigned.
- ATP + L-serine + tRNA(Ser), cytoplasmic => H+ + AMP + diphosphate + Ser-tRNA(Ser) in the cytoplasm. L-Serine:tRNA(Ser) ligase (AMP-forming), encoded by KLMA_20559.